One subsystem of META-1 (Salb-GEM), a genome-scale metabolic model of Streptomyces albus J1074: 8 reactions and 10 genes.

reaction | equation | compartment | EC | gene rule | PMID
hydroxypyruvate reductase;hydroxypyruvate oxidoreductase;hydroxypyruvate reductase Me | (R)-glycerate + NAD(P)+ <=> NADH-P-OR-NOP + hydroxypyruvate + H+ | system | 1.1.1.81 | AGI87712.1 | -
serine hydroxymethyltransferase;5,10-methylenetetrahydrofolate:glycine hydroxymethyltransferase | L-serine + H4PteGlun <=> glycine + (-)CH2H4folate + H2O | system | 2.1.2.1 | AGI87750.1 | -
glycerate 2-kinase | ATP + (R)-glycerate => 2-phospho-D-glycerate + ADP + H+ | system | 2.7.1.165 | AGI86865.1 or AGI91057.1 | -
2,3-bisphosphoglycerate-dependent phosphoglycerate mutase | 2-phospho-D-glycerate <=> 3-phospho-D-glycerate | system | 5.4.2.11 | AGI89727.1 | -
enolase;phosphoglycerate enolase;phosphopyruvate hydratase | 2-phospho-D-glycerate <=> phosphoenolpyruvate + H2O | system | 4.2.1.11 | AGI88382.1 or AGI88592.1 | -
phosphoenolpyruvate carboxylase | hydrogencarbonate + phosphoenolpyruvate => oxaloacetate + phosphate | system | 4.1.1.31 | AGI88445.1 | -
malate dehydrogenase;malate dehydrogenase (NAD-linked);malate dehydrogenase (NAD) | (S)-malate + NAD+ <=> NADH + oxaloacetate + H+ | system | 1.1.1.37 | AGI90212.1 | -
(S)-malyl-CoA lyase;malyl coenzyme A lyase;malate synthase;L-malyl CoA lyase | (S)-malyl-CoA <=> acetyl-CoA + glyoxylate | system | 4.1.3.24 | AGI86860.1 | -

Subsystem: formaldehyde assimilation I (serine pathway)